Candidatus_Phaeomarinobacter_ectocarpi (AuReMe/HoloInteract): mixed acid fermentation
Organism: an organism or community that the file does not name
5 reactions and 7 genes.
The model file names no subsystems; reactions are grouped by the subsystem or pathway that their identifiers have in BiGG, VMH, KEGG or MetaCyc, so a group may be only a fragment of its pathway.

- (S)-malate <-> fumarate + H2O in the cytosol. (S)-Malate hydro-lyase, encoded by BSI__Pflu_U_BE1__k141_173029_349.
- a menaquinol + fumarate <-> a menaquinone + succinate in the cytosol. FRD, encoded by (BSI__Pflu_U_BE1__k141_153500_251) or (BSI__Pflu_U_BE1__k141_153500_253).
- (S)-malate + NAD+ <-> oxaloacetate + NADH + H+ in the cytosol. (S)-malate:NAD+ oxidoreductase, encoded by BSI__Pflu_U_BE1__k141_153500_267.
- acetyl-CoA + H2O + oxaloacetate -> citrate + CoA + H+ in the cytosol. Citrate oxaloacetate-lyase ((pro-3S)-CH2COO- -> acetyl-CoA), encoded by BSI__Pflu_U_BE1__k141_62218_497.
- D-threo-isocitrate + NADP+ <-> 2-oxoglutarate + CO2 + NADPH in the cytosol. IDH (ambiguous), encoded by (BSI__Pflu_U_BE1__k141_153500_388) or (BSI__Pflu_U_BE1__k141_173029_186).